# Propanoate metabolism - Haloferax volcanii DS2
KEGG pathway hvo00640
Organism: Haloferax volcanii DS2 (Prokaryotes > Archaea > Methanobacteriota > Haloferax)
Projected from a reference pathway through KEGG orthologs, so not all of it need apply to this organism.
Class: Metabolism > Carbohydrate metabolism

[Propanoyl-CoA metabolism, propanoyl-CoA => succinyl-CoA (module M00741, complete in this genome)]
1) Propanoyl-CoA => (S)-Methylmalonyl-CoA. ATP + Propanoyl-CoA + HCO3- <=> ADP + Orthophosphate + (S)-Methylmalonyl-CoA (R01859, EC 6.4.1.3). Catalysed by acetyl-CoA/propionyl-CoA/long-chain acyl-CoA carboxylase, biotin carboxylase, biotin carboxyl carrier protein: bccA (HVO_2486); acetyl-CoA/propionyl-CoA carboxylase carboxyl transferase subunit: pccB2 (HVO_2471); acetyl-CoA/propionyl-CoA carboxylase, PccX subunit: HVO_2472.
2) (S)-Methylmalonyl-CoA <=> (R)-Methylmalonyl-CoA. (R)-Methylmalonyl-CoA <=> (S)-Methylmalonyl-CoA (R02765, EC 5.1.99.1). Catalysed by methylmalonyl-CoA/ethylmalonyl-CoA epimerase: mce (HVO_1376).
3) (R)-Methylmalonyl-CoA <=> Succinyl-CoA (R00833, EC 5.4.99.2). Catalysed by methylmalonyl-CoA mutase, N-terminal domain: mmcA1 (HVO_0893), mmcA2 (HVO_1380); methylmalonyl-CoA mutase, C-terminal domain: mmcB (HVO_0830).

[Further reactions]
* 3-Oxopropanoate => Acetyl-CoA. 3-Oxopropanoate + CoA + NAD+ <=> Acetyl-CoA + CO2 + NADH + H+ (R00705, EC 1.2.1.18, 1.2.1.27). Catalysed by malonate-semialdehyde dehydrogenase (acetylating) / methylmalonate-semialdehyde dehydrogenase: mmsA (HVO_A0305).
* 3-Oxopropanoate => Acetyl-CoA. 3-Oxopropanoate + CoA + NADP+ <=> Acetyl-CoA + CO2 + NADPH + H+ (R00706, EC 1.2.1.18). Catalysed by malonate-semialdehyde dehydrogenase (acetylating) / methylmalonate-semialdehyde dehydrogenase: mmsA.
* Oxaloacetate + Propanoyl-CoA <=> 2-Methylcitrate. 2-Methylcitrate + CoA <=> Propanoyl-CoA + Oxaloacetate + H2O (R00931, EC 2.3.3.5). Catalysed by 2-methylcitrate synthase: citZ (HVO_0466).
* (Z)-But-2-ene-1,2,3-tricarboxylate <=> (2S,3R)-3-Hydroxybutane-1,2,3-tricarboxylate. (2S,3R)-3-Hydroxybutane-1,2,3-tricarboxylate <=> (Z)-But-2-ene-1,2,3-tricarboxylate + H2O (R04425, EC 4.2.1.99). Catalysed by aconitate hydratase A / 2-methylisocitrate dehydratase: citB2 (HVO_0541).
* (2S,3R)-3-Hydroxybutane-1,2,3-tricarboxylate <=> Succinate. (2S,3R)-3-Hydroxybutane-1,2,3-tricarboxylate <=> Pyruvate + Succinate (R00409, EC 4.1.3.30). Catalysed by isocitrate/methylisocitrate lyase: aceA (HVO_1984).
* Propanoyl-CoA <=> Propionyladenylate. Propionyladenylate + CoA <=> AMP + Propanoyl-CoA (R00926, EC 6.2.1.1). Catalysed by acetyl-CoA synthetase: acs1 (HVO_0894), acs3 (HVO_1236), acs5 (HVO_1585), acs7 (HVO_A0156), acs8 (HVO_A0158).
* Propionyladenylate <=> Propanoate. ATP + Propanoate <=> Diphosphate + Propionyladenylate (R01354, EC 6.2.1.1). Catalysed by acetyl-CoA synthetase: acs1, acs3, acs5, acs7, acs8.
* Propanoate <=> Propanoyl-CoA. ATP + Propanoate + CoA <=> ADP + Orthophosphate + Propanoyl-CoA (R00920, EC 6.2.1.13). Catalysed by acetate---CoA ligase (ADP-forming): acdA (HVO_1000).
* Propanoyl-CoA => 2-Oxobutanoate. 2 Oxidized ferredoxin + 2-Oxobutanoate + CoA <=> 2 Reduced ferredoxin + Propanoyl-CoA + CO2 + 2 H+ (R01199, EC 1.2.7.1). Catalysed by pyruvate ferredoxin oxidoreductase alpha subunit: porA (HVO_1305); pyruvate ferredoxin oxidoreductase beta subunit: porB (HVO_1304).
* Enzyme N6-(dihydrolipoyl)lysine => Enzyme N6-(lipoyl)lysine. Enzyme N6-(dihydrolipoyl)lysine + NAD+ <=> Enzyme N6-(lipoyl)lysine + NADH + H+ (R07618, EC 1.8.1.4). Catalysed by dihydrolipoyl dehydrogenase: lpdA (HVO_2961).
* beta-Alanine <=> 3-Oxopropanoate. beta-Alanine + 2-Oxoglutarate <=> 3-Oxopropanoate + L-Glutamate (R00908, EC 2.6.1.19). Catalysed by 4-aminobutyrate aminotransferase: HVO_2091, HVO_2871, HVO_B0261; 4-aminobutyrate aminotransferase / (S)-3-amino-2-methylpropionate transaminase / 5-aminovalerate transaminase: HVO_B0070.
* Acetyl-CoA => Malonyl-CoA. ATP + Acetyl-CoA + HCO3- <=> ADP + Orthophosphate + Malonyl-CoA (R00742, EC 6.4.1.2). Catalysed by acetyl-CoA/propionyl-CoA/long-chain acyl-CoA carboxylase, biotin carboxylase, biotin carboxyl carrier protein: bccA; acetyl-CoA/propionyl-CoA carboxylase carboxyl transferase subunit: pccB2; acetyl-CoA/propionyl-CoA carboxylase, PccX subunit: HVO_2472.
* (S)-Methylmalonate semialdehyde => Propanoyl-CoA. (S)-Methylmalonate semialdehyde + CoA + NAD+ <=> Propanoyl-CoA + CO2 + NADH + H+ (R00935, EC 1.2.1.27). Catalysed by malonate-semialdehyde dehydrogenase (acetylating) / methylmalonate-semialdehyde dehydrogenase: mmsA.
* Succinate <=> Succinyl-CoA. ATP + Succinate + CoA <=> ADP + Orthophosphate + Succinyl-CoA (R00405, EC 6.2.1.5). Catalysed by succinyl-CoA synthetase alpha subunit: sucD (HVO_2464); succinyl-CoA synthetase beta subunit: sucC (HVO_2465).
* 2-Hydroxybutanoic acid <=> 2-Oxobutanoate. 2-Hydroxybutanoic acid + NAD+ <=> 2-Oxobutanoate + NADH + H+ (R01000, EC 1.1.1.27). Catalysed by L-lactate dehydrogenase: HVO_0214.
* Glycerone phosphate => Methylglyoxal. Glycerone phosphate <=> Methylglyoxal + Orthophosphate (R01016, EC 4.2.3.3). Catalysed by methylglyoxal synthase: mgsA (HVO_0876).

[Modules complete in this genome]
* Propanoyl-CoA metabolism, propanoyl-CoA => succinyl-CoA (M00741)
